EMBL GEMs Megamonas hypermegale DSM 1672: Methylglyoxal Metabolism
Organism: Megamonas hypermegale DSM 1672
4 reactions and 7 genes.
The model file names no subsystems; reactions are grouped by the subsystem or pathway that their identifiers have in BiGG, VMH, KEGG or MetaCyc, so a group may be only a fragment of its pathway.

reaction | equation | compartment | EC | gene rule | PMID
MGSA: Methylglyoxal synthase | Dihydroxyacetone phosphate → Methylglyoxal + Phosphate | cytosol | 4.2.3.3 | CKV65_RS06735 or CKV65_RS01260 (can also be spontaneous) | -
ALR2: Aldose reductase (methylglyoxal) | H+ + Methylglyoxal + Nicotinamide adenine dinucleotide phosphate - reduced → Acetol + Nicotinamide adenine dinucleotide phosphate | cytosol | 1.1.1.- | mgrA or CKV65_RS07705 | -
LGTHL: Lactoylglutathione lyase | Reduced glutathione + Methylglyoxal → (R)-S-Lactoylglutathione | cytosol | 4.4.1.5 | CKV65_RS10060 or gloA2 | -
GLYOX: Hydroxyacylglutathione hydrolase | H2O + (R)-S-Lactoylglutathione → Reduced glutathione + H+ + D-Lactate | cytosol | 3.1.2.6 | CKV65_RS06425 | -